One subsystem of R_gnavus (DriesClose/Validation-PaRMMoSaHN), a genome-scale metabolic model of an organism or community that the file does not name: 5 reactions and 3 genes.

reaction | equation | compartment | EC | gene rule | PMID
alpha,alpha-Trehalose-6-phosphate phosphoglucohydrolase | H2O + Trehalose 6-phosphate → D-Glucose + D-glucose-6-phosphate | cytosol | 3.2.1.93 | BPNJPA_01000 | -
ATP:D-glucose 6-phosphotransferase | D-Glucose + ATP → H+ + ADP + D-glucose-6-phosphate | cytosol | 2.7.1.1, 2.7.1.2 | BPNJPA_02350 or BPNJPA_04840 | -
R06113 | H2O + Trehalose 6-phosphate → beta-D-Glucose + beta-D-Glucose 6-phosphate | cytosol | 3.2.1.93 | BPNJPA_01000 | -
ATP:beta-D-glucose 6-phosphotransferase | beta-D-Glucose + ATP → H+ + ADP + beta-D-Glucose 6-phosphate | cytosol | 2.7.1.1, 2.7.1.2 | BPNJPA_02350 or BPNJPA_04840 | -
ATP:alpha-D-glucose 6-phosphotransferase | ATP + ALPHA-D-GLUCOSE → H+ + ADP + 6-O-phosphonato-alpha-D-glucopyranose | cytosol | 2.7.1.1, 2.7.1.2 | BPNJPA_02350 or BPNJPA_04840 | -

Genes: BPNJPA_02350, BPNJPA_04840, BPNJPA_01000

Subsystem: trehalose degradation I (low osmolarity)